Fructose and mannose metabolism in Listeria monocytogenes serotype 7 SLCC 2482
Subsystem of AGORA 1.03 Listeria monocytogenes serotype 7 SLCC 2482, a genome-scale metabolic model of Listeria monocytogenes serotype 7 SLCC 2482. It holds 8 reactions and 10 genes.

1. D-Fructose 1-Phosphate D-Glyceraldehyde-3-Phosphate-Lyase (FBA2), EC 4.1.2.13
   D-Fructose 1-phosphate <-> Dihydroxyacetone phosphate + D-Glyceraldehyde  (cytosol)
   Genes: 863767.5.peg.2199 or 863767.5.peg.2567

2. Rhamnulose-1-phosphate aldolase (RMPA), EC 4.1.2.19
   L-Rhamnulose 1-phosphate <-> Dihydroxyacetone phosphate + (S)-lactaldehyde  (cytosol)
   Genes: 863767.5.peg.2873

3. Hexokinase (D-Fructose:ATP) (HEX7), EC 2.7.1.1, 2.7.1.4
   ATP + D-Fructose -> ADP + D-Fructose 6-phosphate + H+  (cytosol)
   Genes: 863767.5.peg.825 or 863767.5.peg.861

4. Mannose-6-Phosphate Isomerase (MAN6PI), EC 5.3.1.8
   D-Mannose 6-phosphate <-> D-Fructose 6-phosphate  (cytosol)
   Genes: 863767.5.peg.2175

5. sorbitol-6-phosphate dehydrogenase (SBTPD), EC 1.1.1.140
   NAD+ + D-Sorbitol 6-phosphate <-> D-Fructose 6-phosphate + H+ + NADH  (cytosol)
   Genes: 863767.5.peg.553

6. Phosphomannomutase (PMANM), EC 5.4.2.8
   D-Mannose 1-phosphate <-> D-Mannose 6-phosphate  (cytosol)
   Genes: 863767.5.peg.2485

7. L-rhamnose isomerase (RMI), EC 5.3.1.14
   L-Rhamnose <-> L-Rhamnulose  (cytosol)
   Genes: 863767.5.peg.2874

8. rhamnulokinase (RMK), EC 2.7.1.5
   ATP + L-Rhamnulose -> ADP + H+ + L-Rhamnulose 1-phosphate  (cytosol)
   Genes: 863767.5.peg.2875

Genes: 863767.5.peg.2199, 863767.5.peg.2567, 863767.5.peg.825, 863767.5.peg.861, 863767.5.peg.2175, 863767.5.peg.2485, 863767.5.peg.2874, 863767.5.peg.2875, 863767.5.peg.2873, 863767.5.peg.553